Starch and sucrose metabolism in Streptococcus pneumoniae GA18068
Subsystem of AGORA2 Streptococcus pneumoniae GA18068, a genome-scale metabolic model of Streptococcus pneumoniae GA18068, version 2.01. It holds 20 reactions and 9 genes.

1. Amylomaltase (maltotriose) (AMALT1), EC 2.4.1.25
   Maltose + maltotriose → D-glucose + Maltotetraose  (cytosol)
   Genes: CN40_RS13490
   MetaNetX MNXR94163

2. beta-glucosidase (methyl-alpha-D-glucoside) (MADGBG), EC 3.2.1.21
   H2O + alpha-Methyl-D-glucoside ⇌ D-glucose + methanol  (cytosol)
   Genes: CN40_RS04485 or CN40_RS12980
   MetaNetX MNXR94312

3. beta-glucosidase (MBDGBG), EC 3.2.1.21
   H2O + beta-Methylglucoside ⇌ D-glucose + methanol  (cytosol)
   Genes: CN40_RS04485 or CN40_RS12980
   MetaNetX MNXR94313

4. Amylomaltase (maltotetraose) (AMALT2), EC 2.4.1.25
   Maltose + Maltotetraose → D-glucose + maltopentaose  (cytosol)
   Genes: CN40_RS13490
   MetaNetX MNXR94164

5. Amylomaltase (maltopentaose) (AMALT3), EC 2.4.1.25
   Maltose + maltopentaose → D-glucose + Maltohexaose  (cytosol)
   Genes: CN40_RS13490
   MetaNetX MNXR94165

6. Amylomaltase (maltohexaose) (AMALT4), EC 2.4.1.25
   Maltose + Maltohexaose → D-glucose + maltoheptaose  (cytosol)
   Genes: CN40_RS13490
   MetaNetX MNXR94166

7. Maltodextrin phosphorylase (maltoheptaose) (MLTP3), EC 2.4.1.1
   maltoheptaose + phosphate ⇌ D-Glucose 1-phosphate + Maltohexaose  (cytosol)
   Genes: CN40_RS13485
   MetaNetX MNXR39736

8. Maltodextrin phosphorylase (maltopentaose) (MLTP1), EC 2.4.1.1
   maltopentaose + phosphate ⇌ D-Glucose 1-phosphate + Maltotetraose  (cytosol)
   Genes: CN40_RS13485
   MetaNetX MNXR83380

9. Maltodextrin phosphorylase (maltohexaose) (MLTP2), EC 2.4.1.1
   Maltohexaose + phosphate ⇌ D-Glucose 1-phosphate + maltopentaose  (cytosol)
   Genes: CN40_RS13485
   MetaNetX MNXR39735

10. Alpha-Amylase, Extracellular (Glygn2 -> Glygn4) (AMY2e)
   glycogen, structure 2 (glycogenin-1,6-{7[1,4-Glc], 4[1,4-Glc]}) + 8 H2O → 8 D-glucose + glycogen, structure 4 (glycogenin-1,6-{2[1,4-Glc], [1,4-Glc]})  (extracellular space)
   MetaNetX MNXR95833

11. Oligo-1, 6-Glucosidase (Glygn4 -> Glygn5), Extracellular (O16G1e)
   glycogen, structure 4 (glycogenin-1,6-{2[1,4-Glc], [1,4-Glc]}) + H2O → D-glucose + glycogen, structure 5 (glycogenin-2[1,4-Glc])  (extracellular space)
   MetaNetX MNXR102083

12. Glucoamylase, Extracellular (Glygn5 -> Malt) (GAMYe)
   glycogen, structure 5 (glycogenin-2[1,4-Glc]) + H2O → Tyr-194 of apo-glycogenin protein (primer for glycogen synthesis) + Maltose  (extracellular space)
   MetaNetX MNXR100033

13. 1,4-beta-D-Glucan glucohydrolase (BGLA), EC 3.2.1.21
   cellobiose + H2O → 2 D-glucose  (cytosol)
   Genes: CN40_RS04485 or CN40_RS12980
   MetaNetX MNXR6106

14. beta-fructofuranosidase (FFSD), EC 3.2.1.26
   H2O + Sucrose 6-phosphate → D-Fructose + D-Glucose 6-phosphate  (cytosol)
   MetaNetX MNXR82862

15. glycogen synthase (ADPGlc) (GLCS1), EC 2.4.1.21
   ADP alpha-D-glucoside(2-) → ADP + Glycogen + H+  (cytosol)
   Genes: CN40_RS08545
   MetaNetX MNXR80378

16. glycogen phosphorylase (GLCP)
   Glycogen + phosphate → D-Glucose 1-phosphate  (cytosol)
   Genes: CN40_RS13485
   MetaNetX MNXR93939

17. Alpha-Glucosidase (MALT), EC 3.2.1.20
   H2O + Maltose → 2 D-glucose  (cytosol)
   Genes: CN40_RS04695
   KEGG R00028; MetaNetX MNXR101350

18. maltose-6-phosphate hydrolase (MALT6PH), EC 3.2.1.122
   H2O + Maltose 6-phosphate → D-Glucose 6-phosphate + D-glucose  (cytosol)
   MetaNetX MNXR93691

19. maltose O-acetyltransferase (MALTATr), EC 2.3.1.79
   Acetyl-CoA + Maltose ⇌ Acetyl-maltose + CoA  (cytosol)
   Genes: CN40_RS03520 or CN40_RS11565
   MetaNetX MNXR3392

20. trehalose-6-phosphate hydrolase (TRE6PH), EC 3.2.1.93
   H2O + alpha,alpha-Trehalose 6-phosphate → D-Glucose 6-phosphate + D-glucose  (cytosol)
   Genes: CN40_RS12125
   MetaNetX MNXR93690